One subsystem of SRR9220395.asm1 (Gibbons-Lab/2021_microbiome_course_data), a genome-scale metabolic model of an organism or community that the file does not name: 53 reactions and 54 genes.
The model file names no subsystems; reactions are grouped by the subsystem or pathway that their identifiers have in BiGG, VMH, KEGG or MetaCyc, so a group may be only a fragment of its pathway.

- L Arabinitol [extracellular space] <-> L Arabinitol [cytosol]. L arabinitol transport via passive diffusion, no gene assigned. MetaNetX MNXR95190.
- 4-Aminobutanoate [extracellular space] + H+ [extracellular space] -> 4-Aminobutanoate [cytosol] + H+ [cytosol]. 4 aminobutyrate reversible transport in via proton symport, encoded by k141_29_46. Rhea 28915, 28916; MetaNetX MNXR94994.
- Acetaldehyde [extracellular space] <-> Acetaldehyde [cytosol]. Acetaldehyde reversible transport, spontaneous (no gene). MetaNetX MNXR95212.
- N-Acetyl-D-mannosamine [extracellular space] + Phosphoenolpyruvate [cytosol] -> N-Acetyl-D-mannosamine 6-phosphate [cytosol] + Pyruvate [cytosol]. N-acetyl-D-mannosamine transport via PTS, encoded by k141_29_5 or (k141_122_53 and k141_122_54). MetaNetX MNXR95275.
- N-Acetylneuraminate [extracellular space] + H+ [extracellular space] -> N-Acetylneuraminate [cytosol] + H+ [cytosol]. N-acetylneuraminate proton symport, encoded by k141_203_128. Rhea 28987, 28988; MetaNetX MNXR95291.
- L-Alanine [extracellular space] + H+ [extracellular space] -> L-Alanine [cytosol] + H+ [cytosol]. L alanine reversible transport via proton symport, encoded by k141_71_47. Rhea 29443, 29444; MetaNetX MNXR95704.
- L-Alanine [extracellular space] + Sodium [extracellular space] -> L-Alanine [cytosol] + Sodium [cytosol]. Alanine-Sodium symporter, encoded by k141_166_9 or k141_71_47. Rhea 29283, 29284; MetaNetX MNXR95692.
- L-Arginine [extracellular space] + H+ [extracellular space] -> L-Arginine [cytosol] + H+ [cytosol]. L arganine reversible transport via proton symport, encoded by k141_166_9. MetaNetX MNXR95953.
- L-Arginine [extracellular space] <-> L-Arginine [cytosol]. ARGtiDF, encoded by k141_166_9. Rhea 32143, 32144; MetaNetX MNXR95951.
- Benzoate [extracellular space] <-> Benzoate [cytosol]. Benzoate transport (diffusion), spontaneous (no gene). Rhea 32811, 32812; MetaNetX MNXR96370.
- ATP [cytosol] + 2 Calcium [cytosol] + H2O [cytosol] -> ADP [cytosol] + 2 Calcium [extracellular space] + H+ [extracellular space] + Phosphate [cytosol]. CAATPS, encoded by k141_203_102. MetaNetX MNXR96438.
- Citrate [extracellular space] + H+ [extracellular space] -> Citrate [cytosol] + H+ [cytosol]. Citrate reversible transport via symport, encoded by k141_240_12 or k141_68_36. Rhea 32123, 32124; MetaNetX MNXR96746.
- Citrate [extracellular space] + Sodium [extracellular space] -> Citrate [cytosol] + Sodium [cytosol]. Citrate transport via sodium symport, encoded by k141_240_12. MetaNetX MNXR96748.
- CO2 [extracellular space] <-> CO2 [cytosol]. CO2 transporter via diffusion, encoded by k141_197_82 (can also be spontaneous). MetaNetX MNXR96810.
- L-Cysteine [extracellular space] + H+ [extracellular space] -> L-Cysteine [cytosol] + H+ [cytosol]. L cysteine reversible transport via proton symport, encoded by k141_141_35. MetaNetX MNXR97027.
- Cytidine [extracellular space] + Sodium [extracellular space] -> Cytidine [cytosol] + Sodium [cytosol]. Cytidine transport in via sodium symport, encoded by k141_126_32. MetaNetX MNXR97045.
- Deoxyadenosine [extracellular space] + H+ [extracellular space] -> Deoxyadenosine [cytosol] + H+ [cytosol]. Deoxyadenosine transport in via proton symport, encoded by k141_126_32. Rhea 29979, 29980; MetaNetX MNXR97080.
- Deoxycytidine [extracellular space] + H+ [extracellular space] -> Deoxycytidine [cytosol] + H+ [cytosol]. Deoxycytidine transport in via proton symport, encoded by k141_126_32. Rhea 29975, 29976; MetaNetX MNXR97209.
- Deoxyguanosine [extracellular space] + H+ [extracellular space] -> Deoxyguanosine [cytosol] + H+ [cytosol]. Deoxyguanosine transport in via proton symport, encoded by k141_126_32. MetaNetX MNXR97325.
- Deoxyinosine [extracellular space] + H+ [extracellular space] -> Deoxyinosine [cytosol] + H+ [cytosol]. Deoxyinosine transport in via proton symport, encoded by k141_126_32. Rhea 29971, 29972; MetaNetX MNXR97465.
- ATP [cytosol] + Deoxyribose [extracellular space] + H2O [cytosol] -> ADP [cytosol] + Deoxyribose [cytosol] + H+ [cytosol] + Phosphate [cytosol]. Deoxyribose transport via ABC system, encoded by k141_166_33 or (k141_166_33 and k141_203_129 and k141_24_19). MetaNetX MNXR97782.
- Deoxyuridine [extracellular space] + H+ [extracellular space] -> Deoxyuridine [cytosol] + H+ [cytosol]. Deoxyuridine transport in via proton symport, encoded by k141_126_32. Rhea 29967, 29968; MetaNetX MNXR97820.
- Ethanolamine [extracellular space] <-> Ethanolamine [cytosol]. Ethanolamine transport via diffusion  extracellular, no gene assigned. Rhea 32747, 32748; MetaNetX MNXR97974.
- Fe2+ [extracellular space] -> Fe2+ [cytosol]. Iron  II  transport, encoded by k141_182_21 or k141_185_18 or k141_197_67 or k141_197_72 or k141_197_73 or k141_46_22. Rhea 28486, 28487; MetaNetX MNXR99505.
- Formate [cytosol] -> Formate [extracellular space]. Formate transport via diffusion, encoded by k141_232_70. Rhea 29679, 29680; MetaNetX MNXR99620.
- D-Fructose [extracellular space] + Phosphoenolpyruvate [cytosol] -> D-Fructose 6-phosphate [cytosol] + Pyruvate [cytosol]. Fructose transport via PEP:Pyr PTS (f6p generating), encoded by k141_140_15 or (k141_140_15 and k141_185_34) or (k141_182_8 and k141_182_9) or (k141_27_4 and k141_27_5) or (k141_142_8 and k141_199_10 and k141_199_9) or (k141_185_32 and k141_185_34 and k141_199_9) or (k141_199_10 and k141_199_8 and k141_199_9) or (k141_142_7 and k141_142_8 and k141_199_10 and k141_199_9). MetaNetX MNXR99662.
- D-Glyceraldehyde [extracellular space] <-> D-Glyceraldehyde [cytosol]. Glyceraldehyde facilitated diffusion, encoded by k141_109_76 or k141_197_82. MetaNetX MNXR100311.
- Glycerol [cytosol] <-> Glycerol [extracellular space]. Glycerol transport via channel, encoded by k141_109_76 or k141_197_82 or k141_232_61. Rhea 29675, 29676; MetaNetX MNXR100343.
- Glycine [extracellular space] + H+ [extracellular space] -> Glycine [cytosol] + H+ [cytosol]. Glycine reversible transport via proton symport, encoded by k141_2_16 or k141_71_47. Rhea 28899, 28900; MetaNetX MNXR100368.
- Guanine [extracellular space] + H+ [extracellular space] -> Guanine [cytosol] + H+ [cytosol]. Guanine reversible transport via proton symport, encoded by k141_176_11 or k141_28_6. MetaNetX MNXR100466.
- H2O [extracellular space] <-> H2O [cytosol]. H2O transport via diffusion, encoded by k141_109_76 or k141_197_82 (can also be spontaneous). Rhea 29667, 29668; MetaNetX MNXR98641.
- H+ [extracellular space] + Hypoxanthine [extracellular space] -> H+ [cytosol] + Hypoxanthine [cytosol]. Hypoxanthine reversible transport via proton symport, encoded by k141_176_11 or k141_28_6. MetaNetX MNXR100748.
- H+ [extracellular space] + Potassium [extracellular space] -> H+ [cytosol] + Potassium [cytosol]. Potassium reversible transport  via proton symport, encoded by k141_124_24 or (k141_124_24 and k141_56_6) or (k141_166_49 and k141_56_6). Rhea 28490, 28491; MetaNetX MNXR100951.
- L-Lysine [extracellular space] <-> L-Lysine [cytosol]. LYStiDF, encoded by k141_166_9. MetaNetX MNXR101269.
- ATP [cytosol] + H2O [cytosol] + Maltotetraose [extracellular space] -> ADP [cytosol] + H+ [cytosol] + Maltotetraose [cytosol] + Phosphate [cytosol]. Maltotetraose transport via ABC system (EC 3.6.3), encoded by k141_203_20. MetaNetX MNXR101360.
- H+ [extracellular space] + Maltose [extracellular space] -> H+ [cytosol] + Maltose [cytosol]. Maltose transport in via proton symport, encoded by k141_203_128. MetaNetX MNXR101365.
- H+ [extracellular space] + D-Mannose [extracellular space] -> H+ [cytosol] + D-Mannose [cytosol]. D mannose transport in via proton symport, encoded by k141_203_128. MetaNetX MNXR101403.
- H+ [extracellular space] + Sodium [cytosol] -> H+ [cytosol] + Sodium [extracellular space]. Sodium proton antiporter  HNA is 11, encoded by k141_126_60 or k141_203_66 or k141_29_45. Rhea 29419, 29420; MetaNetX MNXR101803.
- Ammonium [extracellular space] <-> Ammonium [cytosol]. Ammonia reversible transport, encoded by k141_109_76. Rhea 28747, 28748; MetaNetX MNXR101950.
- Nitric oxide [extracellular space] <-> Nitric oxide [cytosol]. NO transport (diffusion), no gene assigned. MetaNetX MNXR101998.
- Phenylacetaldehyde [cytosol] <-> Phenylacetaldehyde [extracellular space]. Phenylacetaldehyde transport  extracellular, no gene assigned. MetaNetX MNXR102312.
- Protoheme [extracellular space] <-> Protoheme [cytosol]. Heme transport, encoded by k141_126_62. MetaNetX MNXR102625.
- H+ [extracellular space] + L-Proline [extracellular space] -> H+ [cytosol] + L-Proline [cytosol]. L proline reversible transport via proton symport, encoded by k141_71_47. Rhea 28963, 28964; MetaNetX MNXR103211.
- H+ [extracellular space] + Spermidine [cytosol] -> H+ [cytosol] + Spermidine [extracellular space]. Spermidine transport in via proton antiport, encoded by k141_226_16. Rhea 28735, 28736; MetaNetX MNXR104497.
- H+ [extracellular space] + Succinate [extracellular space] -> H+ [cytosol] + Succinate [cytosol]. Succinate transport via proton symport, encoded by k141_141_35. MetaNetX MNXR104622.
- H+ [extracellular space] + Sucrose [extracellular space] -> H+ [cytosol] + Sucrose [cytosol]. Sucrose transport in via proton symport, encoded by k141_203_128. MetaNetX MNXR104640.
- Sodium [extracellular space] + Thymidine [extracellular space] -> Sodium [cytosol] + Thymidine [cytosol]. Thymidine transport in via sodium symport, encoded by k141_126_32. MetaNetX MNXR104819.
- Uracil [extracellular space] <-> Uracil [cytosol]. Uracil transport via facilated diffusion, encoded by k141_46_12. Rhea 27318, 27319; MetaNetX MNXR105147.
- Urea [extracellular space] <-> Urea [cytosol]. Urea transport via facilitate diffusion, encoded by k141_109_76 or k141_197_82. Rhea 32799, 32800; MetaNetX MNXR105156.
- H+ [extracellular space] + Uridine [extracellular space] -> H+ [cytosol] + Uridine [cytosol]. Uridine transport in via proton symport, encoded by k141_126_32. Rhea 29951, 29952; MetaNetX MNXR105166.
- D-Xylose [extracellular space] <-> D-Xylose [cytosol]. D xylose reversible transport, encoded by k141_123_7 and k141_123_8 and k141_123_9 and k141_185_34. MetaNetX MNXR105270.
- Ornithine [extracellular space] <-> Ornithine [cytosol]. Ornithine transport via diffusion, encoded by k141_166_9. MetaNetX MNXR102223.
- Ornithine [cytosol] + Putrescine [extracellular space] <-> Ornithine [extracellular space] + Putrescine [cytosol]. Putrescine/ornithine antiporter, encoded by k141_46_32. Rhea 28827, 28828; MetaNetX MNXR103336.

Subsystem: Transport, extracellular